Microbial metabolism in diverse environments - Brevundimonas vitis (part 2 of 2)
KEGG pathway bvit01120
Organism: Brevundimonas vitis (Prokaryotes > Bacteria > Alphaproteobacteria > Brevundimonas)
Genes are placed on KEGG's reference pathway by orthology. The organism may not use every step.

Further reactions
  (S)-Malate <=> Glyoxylate. (S)-Malate + CoA <=> Acetyl-CoA + H2O + Glyoxylate (R00472, EC 2.3.3.9). Catalysed by malate synthase: JIP62_05755.
  Pyruvate <=> Phosphoenolpyruvate. ATP + Pyruvate <=> ADP + Phosphoenolpyruvate (R00200, EC 2.7.1.40). Catalysed by pyruvate kinase: pyk (JIP62_13730).
  Pyruvate <=> Acetyl-CoA. Pyruvate + CoA + NAD+ <=> Acetyl-CoA + CO2 + NADH + H+ (R00209, EC 1.2.1.104). Catalysed by pyruvate dehydrogenase E1 component subunit alpha: pdhA (JIP62_02000); pyruvate dehydrogenase E1 component subunit beta: JIP62_01995; dihydrolipoyl dehydrogenase: lpdA (JIP62_01975), lpdA (JIP62_06795), lpdA (JIP62_09440); pyruvate dehydrogenase E2 component (dihydrolipoyllysine-residue acetyltransferase): JIP62_01985.
  Succinate semialdehyde <=> Succinate. Succinate semialdehyde + NAD+ + H2O <=> Succinate + NADH + H+ (R00713, EC 1.2.1.16). Catalysed by succinate-semialdehyde dehydrogenase / glutarate-semialdehyde dehydrogenase: JIP62_10895, JIP62_11175.
  Succinate semialdehyde <=> Succinate. Succinate semialdehyde + NADP+ + H2O <=> Succinate + NADPH + H+ (R00714, EC 1.2.1.16, 1.2.1.79). Catalysed by succinate-semialdehyde dehydrogenase / glutarate-semialdehyde dehydrogenase: JIP62_10895, JIP62_11175.
  (S)-3-Hydroxybutanoyl-CoA <=> Acetoacetyl-CoA. (S)-3-Hydroxybutanoyl-CoA + NADP+ <=> Acetoacetyl-CoA + NADPH + H+ (R01976, EC 1.1.1.157). Catalysed by 3-hydroxybutyryl-CoA dehydrogenase: JIP62_10230.
  Oxaloacetate <=> Phosphoenolpyruvate. GTP + Oxaloacetate <=> GDP + Phosphoenolpyruvate + CO2 (R00431, EC 4.1.1.32). Catalysed by phosphoenolpyruvate carboxykinase (GTP): JIP62_03650.
  Oxaloacetate <=> Phosphoenolpyruvate. ITP + Oxaloacetate <=> IDP + Phosphoenolpyruvate + CO2 (R00726, EC 4.1.1.32). Catalysed by phosphoenolpyruvate carboxykinase (GTP): JIP62_03650.
  L-Glutamate <=> L-Glutamine. 2 L-Glutamate + NADP+ <=> L-Glutamine + 2-Oxoglutarate + NADPH + H+ (R00114, EC 1.4.1.13). Catalysed by glutamate synthase (NADPH) large chain: gltB; glutamate synthase (NADPH) small chain: JIP62_05125.
  L-Glutamate <=> 2-Oxoglutarate. L-Glutamate + NAD+ + H2O <=> 2-Oxoglutarate + Ammonia + NADH + H+ (R00243, EC 1.4.1.2). Catalysed by glutamate dehydrogenase: JIP62_08720.
  2-Oxoglutarate <=> Succinyl-CoA. 2-Oxoglutarate + CoA + NAD+ <=> Succinyl-CoA + CO2 + NADH + H+ (R08549, EC 1.2.1.105). Catalysed by 2-oxoglutarate dehydrogenase E1 component: JIP62_07415; dihydrolipoyl dehydrogenase: lpdA; 2-oxoglutarate dehydrogenase E2 component (dihydrolipoamide succinyltransferase): odhB (JIP62_07420).
  L-Glutamate <=> L-Glutamyl-tRNA(Glu). tRNA(Glu) + L-Glutamate + ATP <=> L-Glutamyl-tRNA(Glu) + Diphosphate + AMP (R05578, EC 6.1.1.17). Catalysed by glutamyl-tRNA synthetase: JIP62_02395, JIP62_14795.
  5-Aminolevulinate <=> Porphobilinogen. 2 5-Aminolevulinate <=> Porphobilinogen + 2 H2O (R00036, EC 4.2.1.24). Catalysed by porphobilinogen synthase: hemB (JIP62_02765).
  Porphobilinogen <=> Hydroxymethylbilane. 4 Porphobilinogen + H2O <=> Hydroxymethylbilane + 4 Ammonia (R00084, EC 2.5.1.61). Catalysed by hydroxymethylbilane synthase: hemC (JIP62_10195).
  Uroporphyrinogen III <=> Precorrin 2. 2 S-Adenosyl-L-methionine + Uroporphyrinogen III <=> 2 S-Adenosyl-L-homocysteine + Precorrin 2 (R03194, EC 2.1.1.107). Catalysed by uroporphyrin-III C-methyltransferase / precorrin-2 dehydrogenase / sirohydrochlorin ferrochelatase: cobA (JIP62_06590).
  Precorrin 2 <=> Sirohydrochlorin. Precorrin 2 + NAD+ <=> Sirohydrochlorin + NADH + H+ (R03947, EC 1.3.1.76). Catalysed by uroporphyrin-III C-methyltransferase / precorrin-2 dehydrogenase / sirohydrochlorin ferrochelatase: cobA.
  Isocitrate <=> Glyoxylate. Isocitrate <=> Succinate + Glyoxylate (R00479, EC 4.1.3.1). Catalysed by isocitrate/methylisocitrate lyase: JIP62_07170.
  3-Phospho-D-glycerate <=> 3-Phosphonooxypyruvate. 3-Phospho-D-glycerate + NAD+ <=> 3-Phosphonooxypyruvate + NADH + H+ (R01513, EC 1.1.1.95). Catalysed by D-3-phosphoglycerate dehydrogenase / 2-oxoglutarate reductase: serA (JIP62_00895).
  D-Ribose 5-phosphate <=> 5-Phospho-alpha-D-ribose 1-diphosphate. ATP + D-Ribose 5-phosphate <=> AMP + 5-Phospho-alpha-D-ribose 1-diphosphate (R01049, EC 2.7.6.1). Catalysed by ribose-phosphate pyrophosphokinase: JIP62_05160.
  D-Lysine <=> 6-Amino-2-oxohexanoate. D-Lysine + 2-Oxo acid <=> 6-Amino-2-oxohexanoate + D-Amino acid (R02851, EC 2.6.1.21). Catalysed by D-alanine transaminase: JIP62_02885.
  L-Serine <=> O-Acetyl-L-serine. L-Serine + Acetyl-CoA <=> O-Acetyl-L-serine + CoA (R00586, EC 2.3.1.30). Catalysed by serine O-acetyltransferase: cysE (JIP62_02435).
  L-Serine <=> 5,10-Methylenetetrahydromethanopterin. L-Serine + 5,6,7,8-Tetrahydromethanopterin <=> 5,10-Methylenetetrahydromethanopterin + Glycine + H2O (R09099, EC 2.1.2.1). Catalysed by glycine hydroxymethyltransferase: JIP62_01710.
  2-Phospho-D-glycerate <=> 3-Phospho-D-glycerate (R01518, EC 5.4.2.11). Catalysed by 2,3-bisphosphoglycerate-dependent phosphoglycerate mutase: gpmA (JIP62_07285).
  alpha-D-Glucose 6-phosphate <=> beta-D-Fructose 6-phosphate (R02740, EC 5.3.1.9). Catalysed by glucose-6-phosphate isomerase: pgi.
  Homogentisate <=> 4-Maleylacetoacetate. Homogentisate + Oxygen <=> 4-Maleylacetoacetate (R02519, EC 1.13.11.5). Catalysed by homogentisate 1,2-dioxygenase: JIP62_08245.
  4-Maleylacetoacetate <=> 4-Fumarylacetoacetate (R03181, EC 5.2.1.2). Catalysed by maleylacetoacetate isomerase: maiA (JIP62_08415).
  3-Fumarylpyruvate <=> Fumarate + Pyruvate. 3-Fumarylpyruvate + H2O <=> Fumarate + Pyruvate (R01085, EC 3.7.1.20). Catalysed by fumarylpyruvate hydrolase: JIP62_08410.
  4-Hydroxybenzoate <=> Phenol. 4-Hydroxybenzoate <=> Phenol + CO2 (R01238, EC 4.1.1.61). Catalysed by flavin prenyltransferase: JIP62_03555.
  S-(Hydroxymethyl)glutathione <=> S-Formylglutathione. S-(Hydroxymethyl)glutathione + NAD+ <=> S-Formylglutathione + NADH + H+ (R06983, EC 1.1.1.284). Catalysed by S-(hydroxymethyl)glutathione dehydrogenase / alcohol dehydrogenase: JIP62_06035.
  S-Formylglutathione <=> Formate. S-Formylglutathione + H2O <=> Formate + Glutathione (R00527, EC 3.1.2.12). Catalysed by S-formylglutathione hydrolase: fghA (JIP62_06025).
  L-Aspartate 4-semialdehyde <=> (2S,4S)-4-Hydroxy-2,3,4,5-tetrahydrodipicolinate. L-Aspartate 4-semialdehyde + Pyruvate <=> (2S,4S)-4-Hydroxy-2,3,4,5-tetrahydrodipicolinate + H2O (R10147, EC 4.3.3.7). Catalysed by 4-hydroxy-tetrahydrodipicolinate synthase: JIP62_02095.
  3-Hydroxypimeloyl-CoA <=> 3-Oxopimeloyl-CoA. 3-Hydroxypimeloyl-CoA + NAD+ <=> 3-Oxopimeloyl-CoA + NADH + H+ (R05305, EC 1.1.1.35). Catalysed by 3-hydroxyacyl-CoA dehydrogenase / enoyl-CoA hydratase / 3-hydroxybutyryl-CoA epimerase: JIP62_06825; 3-hydroxyacyl-CoA dehydrogenase: JIP62_11110.
  3-Oxopimeloyl-CoA <=> Glutaryl-CoA. 3-Oxopimeloyl-CoA + CoA <=> Glutaryl-CoA + Acetyl-CoA (R05586, EC 2.3.1.16). Catalysed by acetyl-CoA acyltransferase: JIP62_11280, JIP62_12085, JIP62_11210.
  Ammonia <=> L-Glutamine. ATP + L-Glutamate + Ammonia <=> ADP + Orthophosphate + L-Glutamine (R00253, EC 6.3.1.2). Catalysed by glutamine synthetase: glnA (JIP62_03735).
  3'-Phosphoadenylyl sulfate <=> Adenylyl sulfate. 3'-Phosphoadenylyl sulfate + H2O <=> Adenylyl sulfate + Orthophosphate (R00508, EC 3.1.3.7). Catalysed by 3'(2'), 5'-bisphosphate nucleotidase: cysQ (JIP62_05895), cysQ (JIP62_06700).
  O-Succinyl-L-homoserine + Hydrogen sulfide <=> L-Homocysteine + Succinate (R01288, EC 2.5.1.48). Catalysed by cystathionine gamma-synthase: metB (JIP62_03290).
  Thiosulfate <=> Sulfite. Thiosulfate + Cyanide ion <=> Sulfite + Thiocyanate (R01931, EC 2.8.1.1). Catalysed by thiosulfate/3-mercaptopyruvate sulfurtransferase: sseA (JIP62_02975).
  D-Glucose 1-phosphate <=> UDP-glucose. UTP + D-Glucose 1-phosphate <=> Diphosphate + UDP-glucose (R00289, EC 2.7.7.9). Catalysed by UTP--glucose-1-phosphate uridylyltransferase: JIP62_07215.
  UDP-glucose <=> UDP-glucuronate. UDP-glucose + H2O + 2 NAD+ <=> UDP-glucuronate + 2 NADH + 2 H+ (R00286, EC 1.1.1.22). Catalysed by UDPglucose 6-dehydrogenase: JIP62_13015.
  Ethanol <=> Acetaldehyde. Ethanol + NADP+ <=> Acetaldehyde + NADPH + H+ (R00746, EC 1.1.1.2). Catalysed by alcohol dehydrogenase (NADP+): JIP62_09865.
  Ethanol <=> Acetaldehyde. Ethanol + NAD+ <=> Acetaldehyde + NADH + H+ (R00754, EC 1.1.1.1). Catalysed by S-(hydroxymethyl)glutathione dehydrogenase / alcohol dehydrogenase: JIP62_06035.
  D-Fructose 1-phosphate <=> Glycerone phosphate. D-Fructose 1-phosphate <=> Glycerone phosphate + D-Glyceraldehyde (R02568, EC 4.1.2.13). Catalysed by fructose-bisphosphate aldolase, class II: JIP62_05450.
  alpha-D-Glucose <=> beta-D-Glucose (R01602, EC 5.1.3.3). Catalysed by aldose 1-epimerase: JIP62_01275.
  D-Glucono-1,5-lactone <=> D-Gluconic acid. D-Glucono-1,5-lactone + H2O <=> D-Gluconic acid (R01519, EC 3.1.1.17). Catalysed by gluconolactonase: JIP62_11085.
  beta-D-Glucose <=> beta-D-Glucose 6-phosphate. ATP + beta-D-Glucose <=> ADP + beta-D-Glucose 6-phosphate (R01600, EC 2.7.1.2). Catalysed by glucokinase: glk (JIP62_08225).
  alpha-D-Glucose <=> alpha-D-Glucose 6-phosphate. ATP + alpha-D-Glucose <=> ADP + alpha-D-Glucose 6-phosphate (R01786, EC 2.7.1.2). Catalysed by glucokinase: glk.
  D-Glucose 1-phosphate <=> alpha-D-Glucose 6-phosphate (R00959, EC 5.4.2.2). Catalysed by phosphomannomutase / phosphoglucomutase: JIP62_07290.
  Pyridoxamine <=> Pyridoxal. Pyridoxamine + H2O + Oxygen <=> Pyridoxal + Ammonia + Hydrogen peroxide (R01710, EC 1.4.3.5). Catalysed by pyridoxamine 5'-phosphate oxidase: pdxH (JIP62_00665).
  Pyridoxine <=> Pyridoxal. Pyridoxine + Oxygen <=> Pyridoxal + Hydrogen peroxide (R01711, EC 1.4.3.5). Catalysed by pyridoxamine 5'-phosphate oxidase: pdxH.
  L-Homoserine <=> O-Phospho-L-homoserine. ATP + L-Homoserine <=> ADP + O-Phospho-L-homoserine (R01771, EC 2.7.1.39). Catalysed by homoserine kinase type II: thrB (JIP62_13935).
  O-Phospho-L-homoserine <=> L-Threonine. O-Phospho-L-homoserine + H2O <=> L-Threonine + Orthophosphate (R01466, EC 4.2.3.1). Catalysed by threonine synthase: JIP62_13930.
  L-Threonine <=> Glycine. L-Threonine <=> Glycine + Acetaldehyde (R00751, EC 4.1.2.48). Catalysed by threonine aldolase: JIP62_02260.
  L-Homoserine <=> L-Aspartate 4-semialdehyde. L-Homoserine + NAD+ <=> L-Aspartate 4-semialdehyde + NADH + H+ (R01773, EC 1.1.1.3). Catalysed by homoserine dehydrogenase: JIP62_13940.
  L-Homoserine <=> L-Aspartate 4-semialdehyde. L-Homoserine + NADP+ <=> L-Aspartate 4-semialdehyde + NADPH + H+ (R01775, EC 1.1.1.3). Catalysed by homoserine dehydrogenase: JIP62_13940.
  L-Homoserine <=> O-Succinyl-L-homoserine. Succinyl-CoA + L-Homoserine <=> CoA + O-Succinyl-L-homoserine (R01777, EC 2.3.1.46). Catalysed by homoserine O-acetyltransferase/O-succinyltransferase: JIP62_03295.
  epsilon-Caprolactone <=> 6-Hydroxyhexanoic acid. epsilon-Caprolactone + H2O <=> 6-Hydroxyhexanoic acid (R03751, EC 3.1.1.17). Catalysed by gluconolactonase: JIP62_11085.
  N-Succinyl-LL-2,6-diaminoheptanedioate <=> LL-2,6-Diaminoheptanedioate. N-Succinyl-LL-2,6-diaminoheptanedioate + H2O <=> Succinate + LL-2,6-Diaminoheptanedioate (R02734, EC 3.5.1.18). Catalysed by succinyl-diaminopimelate desuccinylase: dapE (JIP62_09805).
  LL-2,6-Diaminoheptanedioate <=> meso-2,6-Diaminoheptanedioate (R02735, EC 5.1.1.7). Catalysed by diaminopimelate epimerase: JIP62_10005.
  meso-2,6-Diaminoheptanedioate <=> L-Lysine. meso-2,6-Diaminoheptanedioate <=> L-Lysine + CO2 (R00451, EC 4.1.1.20). Catalysed by diaminopimelate decarboxylase: lysA (JIP62_06875).
  3-Hydroxy-3-(4-methylpent-3-en-1-yl)glutaryl-CoA <=> 7-Methyl-3-oxo-6-octenoyl-CoA. 3-Hydroxy-3-(4-methylpent-3-en-1-yl)glutaryl-CoA <=> 7-Methyl-3-oxo-6-octenoyl-CoA + Acetate (R08090, EC 4.1.3.4). Catalysed by hydroxymethylglutaryl-CoA lyase: JIP62_08750.
  7-Methyl-3-oxo-6-octenoyl-CoA <=> 5-Methylhex-4-enoyl-CoA + Acetyl-CoA. 7-Methyl-3-oxo-6-octenoyl-CoA + CoA <=> 5-Methylhex-4-enoyl-CoA + Acetyl-CoA (R08091, EC 2.3.1.16). Catalysed by acetyl-CoA acyltransferase: JIP62_11280, JIP62_12085, JIP62_11210.
  (2E)-5-Methylhexa-2,4-dienoyl-CoA <=> 3-Hydroxy-5-methylhex-4-enoyl-CoA. (2E)-5-Methylhexa-2,4-dienoyl-CoA + H2O <=> 3-Hydroxy-5-methylhex-4-enoyl-CoA (R08093, EC 4.2.1.17). Catalysed by 3-hydroxyacyl-CoA dehydrogenase / enoyl-CoA hydratase / 3-hydroxybutyryl-CoA epimerase: JIP62_06825.
  3-Hydroxy-5-methylhex-4-enoyl-CoA <=> 5-Methyl-3-oxo-4-hexenoyl-CoA. 3-Hydroxy-5-methylhex-4-enoyl-CoA + NAD+ <=> 5-Methyl-3-oxo-4-hexenoyl-CoA + NADH + H+ (R08094, EC 1.1.1.35). Catalysed by 3-hydroxyacyl-CoA dehydrogenase / enoyl-CoA hydratase / 3-hydroxybutyryl-CoA epimerase: JIP62_06825.
  5-Methyl-3-oxo-4-hexenoyl-CoA <=> 3-Methylcrotonyl-CoA. 5-Methyl-3-oxo-4-hexenoyl-CoA + CoA <=> 3-Methylcrotonyl-CoA + Acetyl-CoA (R08095, EC 2.3.1.16). Catalysed by acetyl-CoA acyltransferase: JIP62_11280, JIP62_12085, JIP62_11210.
  O-Phospho-L-serine <=> 3-Phosphonooxypyruvate. O-Phospho-L-serine + 2-Oxoglutarate <=> 3-Phosphonooxypyruvate + L-Glutamate (R04173, EC 2.6.1.52). Catalysed by phosphoserine aminotransferase: JIP62_05480.
  2,3,4,5-Tetrahydrodipicolinate <=> (2S,4S)-4-Hydroxy-2,3,4,5-tetrahydrodipicolinate. 2,3,4,5-Tetrahydrodipicolinate + NAD+ + H2O <=> (2S,4S)-4-Hydroxy-2,3,4,5-tetrahydrodipicolinate + NADH + H+ (R04198, EC 1.17.1.8). Catalysed by 4-hydroxy-tetrahydrodipicolinate reductase: JIP62_07925.
  2,3,4,5-Tetrahydrodipicolinate <=> (2S,4S)-4-Hydroxy-2,3,4,5-tetrahydrodipicolinate. 2,3,4,5-Tetrahydrodipicolinate + NADP+ + H2O <=> (2S,4S)-4-Hydroxy-2,3,4,5-tetrahydrodipicolinate + NADPH + H+ (R04199, EC 1.17.1.8). Catalysed by 4-hydroxy-tetrahydrodipicolinate reductase: JIP62_07925.
  Protoanemonin <=> cis-Acetylacrylate. Protoanemonin + H2O <=> cis-Acetylacrylate (R05510, EC 3.1.1.45). Catalysed by carboxymethylenebutenolidase: JIP62_07800.
  2,3,4,5-Tetrahydrodipicolinate <=> N-Succinyl-2-L-amino-6-oxoheptanedioate. Succinyl-CoA + 2,3,4,5-Tetrahydrodipicolinate + H2O <=> CoA + N-Succinyl-2-L-amino-6-oxoheptanedioate (R04365, EC 2.3.1.117). Catalysed by 2,3,4,5-tetrahydropyridine-2,6-dicarboxylate N-succinyltransferase: dapD (JIP62_11820).
  N-Succinyl-LL-2,6-diaminoheptanedioate <=> N-Succinyl-2-L-amino-6-oxoheptanedioate. N-Succinyl-LL-2,6-diaminoheptanedioate + 2-Oxoglutarate <=> N-Succinyl-2-L-amino-6-oxoheptanedioate + L-Glutamate (R04475, EC 2.6.1.17). Catalysed by acetylornithine/N-succinyldiaminopimelate aminotransferase: JIP62_11360.
  cis-4-Carboxymethylenebut-2-en-4-olide <=> 2-Maleylacetate. cis-4-Carboxymethylenebut-2-en-4-olide + H2O <=> 2-Maleylacetate (R03893, EC 3.1.1.45). Catalysed by carboxymethylenebutenolidase: JIP62_07800.
  trans-3-Chloro-2-propene-1-ol <=> trans-3-Chloroallyl aldehyde. trans-3-Chloro-2-propene-1-ol + NAD+ <=> trans-3-Chloroallyl aldehyde + NADH + H+ (R05233, EC 1.1.1.1). Catalysed by S-(hydroxymethyl)glutathione dehydrogenase / alcohol dehydrogenase: JIP62_06035.
  cis-3-Chloro-2-propene-1-ol <=> cis-3-Chloroallyl aldehyde. cis-3-Chloro-2-propene-1-ol + NAD+ <=> cis-3-Chloroallyl aldehyde + NADH + H+ (R05234, EC 1.1.1.1). Catalysed by S-(hydroxymethyl)glutathione dehydrogenase / alcohol dehydrogenase: JIP62_06035.
  Benzoylacetyl-CoA <=> Benzoyl-CoA. Benzoylacetyl-CoA + CoA <=> Benzoyl-CoA + Acetyl-CoA (R05506, EC 2.3.1.16). Catalysed by acetyl-CoA acyltransferase: JIP62_11280, JIP62_12085, JIP62_11210.
  Phenylpropanoate <=> cis-3-(Carboxy-ethyl)-3,5-cyclo-hexadiene-1,2-diol. Phenylpropanoate + Oxygen + NADH + H+ <=> cis-3-(Carboxy-ethyl)-3,5-cyclo-hexadiene-1,2-diol + NAD+ (R06782, EC 1.14.12.19). Catalysed by 3-phenylpropionate/trans-cinnamate dioxygenase ferredoxin reductase component: JIP62_06790.
  cis-2-Chloro-4-carboxymethylenebut-2-en-1,4-olide <=> 2-Chloromaleylacetate. cis-2-Chloro-4-carboxymethylenebut-2-en-1,4-olide + H2O <=> 2-Chloromaleylacetate (R05511, EC 3.1.1.45). Catalysed by carboxymethylenebutenolidase: JIP62_07800.
  trans-4-Carboxymethylenebut-2-en-4-olide <=> 2-Maleylacetate. trans-4-Carboxymethylenebut-2-en-4-olide + H2O <=> 2-Maleylacetate (R06838, EC 3.1.1.45). Catalysed by carboxymethylenebutenolidase: JIP62_07800.
  2,5-Dichloro-carboxymethylenebut-2-en-4-olide <=> 2,5-Dichloro-4-oxohex-2-enedioate. 2,5-Dichloro-carboxymethylenebut-2-en-4-olide + H2O <=> 2,5-Dichloro-4-oxohex-2-enedioate (R06835, EC 3.1.1.45). Catalysed by carboxymethylenebutenolidase: JIP62_07800.
  1-Hydroxymethylnaphthalene <=> 1-Naphthaldehyde. 1-Hydroxymethylnaphthalene + NAD+ <=> 1-Naphthaldehyde + NADH + H+ (R06917, EC 1.1.1.1). Catalysed by S-(hydroxymethyl)glutathione dehydrogenase / alcohol dehydrogenase: JIP62_06035.
  (2-Naphthyl)methanol <=> 2-Naphthaldehyde. (2-Naphthyl)methanol + NAD+ <=> 2-Naphthaldehyde + NADH + H+ (R06927, EC 1.1.1.1). Catalysed by S-(hydroxymethyl)glutathione dehydrogenase / alcohol dehydrogenase: JIP62_06035.
  Trinitrotoluene <=> 4-Hydroxylamino-2,6-dinitrotoluene. Trinitrotoluene + 2 NADPH + 2 H+ <=> 4-Hydroxylamino-2,6-dinitrotoluene + 2 NADP+ + H2O (R08014, EC 1.-.-.-). Catalysed by N-ethylmaleimide reductase: JIP62_05880.
  Trinitrotoluene <=> 4-Hydroxylamino-2,6-dinitrotoluene. Trinitrotoluene + 2 NADH + 2 H+ <=> 4-Hydroxylamino-2,6-dinitrotoluene + 2 NAD+ + H2O (R08017, EC 1.-.-.-). Catalysed by N-ethylmaleimide reductase: JIP62_05880.
  Trinitrotoluene <=> 2-Hydroxylamino-4,6-dinitrotoluene. Trinitrotoluene + 2 NADH + 2 H+ <=> 2-Hydroxylamino-4,6-dinitrotoluene + 2 NAD+ + H2O (R08042, EC 1.-.-.-). Catalysed by N-ethylmaleimide reductase: JIP62_05880.
  5-Fluoromuconolactone <=> 2-Maleylacetate. 5-Fluoromuconolactone + H2O <=> 2-Maleylacetate + Hydrofluoric acid (R08120, EC 3.1.1.45). Catalysed by carboxymethylenebutenolidase: JIP62_07800.
  4-Fluoromuconolactone <=> 2-Maleylacetate. 4-Fluoromuconolactone + H2O <=> 2-Maleylacetate + Hydrofluoric acid (R08121, EC 3.1.1.45). Catalysed by carboxymethylenebutenolidase: JIP62_07800.
  2,3,5-Trichlorodienelactone <=> 2,3,5-Trichloromaleylacetate. 2,3,5-Trichlorodienelactone + H2O <=> 2,3,5-Trichloromaleylacetate (R09136, EC 3.1.1.45). Catalysed by carboxymethylenebutenolidase: JIP62_07800.
  3-Chloro-2-methyldienelactone <=> 3-Chloro-2-methylmaleylacetate. 3-Chloro-2-methyldienelactone + H2O <=> 3-Chloro-2-methylmaleylacetate (R09220, EC 3.1.1.45). Catalysed by carboxymethylenebutenolidase: JIP62_07800.
  2-Chloro-5-methyl-cis-dienelactone <=> 2-Chloro-5-methylmaleylacetate. 2-Chloro-5-methyl-cis-dienelactone + H2O <=> 2-Chloro-5-methylmaleylacetate (R09222, EC 3.1.1.45). Catalysed by carboxymethylenebutenolidase: JIP62_07800.
  3,24-Dioxocholest-4-en-26-oyl-CoA <=> 3-Oxochol-4-en-24-oyl-CoA. 3,24-Dioxocholest-4-en-26-oyl-CoA + CoA <=> 3-Oxochol-4-en-24-oyl-CoA + Propanoyl-CoA (R13467, EC 2.3.1.16). Catalysed by acetyl-CoA acyltransferase: JIP62_11280, JIP62_12085, JIP62_11210.
  3,22-Dioxochol-4-en-24-oyl-CoA <=> 3-Oxopregnene-20-carboxyl-CoA. 3,22-Dioxochol-4-en-24-oyl-CoA + CoA <=> 3-Oxopregnene-20-carboxyl-CoA + Acetyl-CoA (R13471, EC 2.3.1.16). Catalysed by acetyl-CoA acyltransferase: JIP62_11280, JIP62_12085, JIP62_11210.
  3-[(3aS,4S,5R,7aS)-5-Hydroxy-7a-methyl-1-oxooctahydro-1H-inden-4-yl]-3-oxopropanoyl-CoA <=> (3aS,4S,5R,7aS)-5-Hydroxy-7a-methyl-1-oxooctahydro-1H-indene-4-carboxyl-CoA + Acetyl-CoA. 3-[(3aS,4S,5R,7aS)-5-Hydroxy-7a-methyl-1-oxooctahydro-1H-inden-4-yl]-3-oxopropanoyl-CoA + CoA <=> (3aS,4S,5R,7aS)-5-Hydroxy-7a-methyl-1-oxooctahydro-1H-indene-4-carboxyl-CoA + Acetyl-CoA (R13479, EC 2.3.1.16). Catalysed by acetyl-CoA acyltransferase: JIP62_11280, JIP62_12085, JIP62_11210.
  9-Carboxy-6-methyl-3,7-dioxononanoyl-CoA <=> 7-Carboxy-4-methyl-5-oxoheptanoyl-CoA. 9-Carboxy-6-methyl-3,7-dioxononanoyl-CoA + CoA <=> 7-Carboxy-4-methyl-5-oxoheptanoyl-CoA + Acetyl-CoA (R13483, EC 2.3.1.16). Catalysed by acetyl-CoA acyltransferase: JIP62_11280, JIP62_12085, JIP62_11210.

Other genes on the map
  JIP62_11095: CoA transferase [K01796; EC 5.1.99.4]
  JIP62_11610: (2Fe-2S)-binding protein [K04755]
  JIP62_07595: LLM class flavin-dependent oxidoreductase [K17228; EC 1.14.14.35]

Modules complete in this genome
  Pentose phosphate pathway, non-oxidative phase, fructose-6P => ribose-5P (M00007)
  Entner-Doudoroff pathway, glucose-6P => glyceraldehyde-3P + pyruvate (M00008)
  Assimilatory sulfate reduction, sulfate => H2S (M00176)
  CAM (Crassulacean acid metabolism), dark (M00168)
  CAM (Crassulacean acid metabolism), light (M00169)
